One subsystem of R_gnavus (DriesClose/Validation-PaRMMoSaHN), a genome-scale metabolic model of an organism or community that the file does not name: 63 reactions and 12 genes.

reaction | equation | compartment | EC | gene rule | PMID
L-Leucine:2-oxoglutarate aminotransferase | 2-Oxoglutarate + L-Leucine <-> L-Glutamate + 4MOP | cytosol | 2.6.1.42 | BPNJPA_04765 | -
L-Valine:2-oxoglutarate aminotransferase | 2-Oxoglutarate + L-Valine <-> L-Glutamate + 3-Methyl-2-oxobutanoate | cytosol | 2.6.1.42 | BPNJPA_04765 | -
L-Isoleucine:2-oxoglutarate aminotransferase | 2-Oxoglutarate + L-Isoleucine <-> L-Glutamate + 3MOP | cytosol | 2.6.1.42 | BPNJPA_04765 | -
Dodecanoyl-[acyl-carrier protein]:malonyl-CoA C-acyltransferase(decarboxylating, oxoacyl- and enoyl-reducing) | H+ + NADH + (2E)-Dodecenoyl-[acp] -> NAD + Dodecanoyl-ACP | cytosol | 1.3.1.9 | BPNJPA_01110 or BPNJPA_01115 or BPNJPA_01120 or BPNJPA_11620 or BPNJPA_12685 | -
dodecanoyl-[acyl-carrier-protein]:malonyl-[acyl-carrier-protein] C-acyltransferase (decarboxylating) | H+ + Dodecanoyl-ACP + Malonyl-acyl-carrierprotein- -> CO2 + 3-oxotetradecanoyl-acp + ACP | cytosol | 2.3.1.179, 2.3.1.41 | BPNJPA_01105 or BPNJPA_01110 or BPNJPA_01115 or BPNJPA_01130 or BPNJPA_11620 or BPNJPA_12685 | -
(3R)-3-Hydroxytetradecanoyl-[acyl-carrier-protein]:NADP+ oxidoreductase | NADP + HMA <-> H+ + NADPH + 3-oxotetradecanoyl-acp | cytosol | 2.3.1.85, 2.3.1.86 | BPNJPA_01110 or BPNJPA_01115 or BPNJPA_11620 or BPNJPA_12635 or BPNJPA_12685 | -
Dodecanoyl-[acyl-carrier-protein] hydrolase | H2O + Dodecanoyl-ACP -> H+ + ACP + ddca | cytosol | 3.1.2.21 | BPNJPA_05300 or BPNJPA_12740 | -
(3R)-3-Hydroxybutanoyl-[acyl-carrier-protein] hydro-lyase | (R)-3-Hydroxybutanoyl-[acyl-carrier protein] -> H2O + But-2-enoyl-[acyl-carrier protein] | cytosol | 4.2.1.59, 4.2.1.58, 4.2.1.60, 4.2.1.61 | BPNJPA_01095 | -
Butyryl-[acyl-carrier protein]:malonyl-CoA C-acyltransferase(decarboxylating, oxoacyl- and enoyl-reducing) | H+ + NADH + But-2-enoyl-[acyl-carrier protein] -> NAD + Butyryl-ACP | cytosol | 1.3.1.9 | BPNJPA_01110 or BPNJPA_01115 or BPNJPA_01120 or BPNJPA_11620 or BPNJPA_12685 | -
butyryl-[acyl-carrier protein]:malonyl-[acyl-carrier-protein] C-acyltransferase (decarboxylating) | H+ + Butyryl-ACP + Malonyl-acyl-carrierprotein- -> CO2 + 3-Oxohexanoyl-[acp] + ACP | cytosol | 2.3.1.179, 2.3.1.41 | BPNJPA_01105 or BPNJPA_01110 or BPNJPA_01115 or BPNJPA_01130 or BPNJPA_11620 or BPNJPA_12685 | -
(3R)-3-Hydroxyhexanoyl-[acyl-carrier-protein]:NADP+ oxidoreductase | NADP + D-3-Hydroxyhexanoyl-[acp] <-> H+ + NADPH + 3-Oxohexanoyl-[acp] | cytosol | 2.3.1.85, 2.3.1.86 | BPNJPA_01110 or BPNJPA_01115 or BPNJPA_11620 or BPNJPA_12635 or BPNJPA_12685 | -
3-hydroxyacyl-[acyl-carrier-protein] dehydratase (n-C4:0) | (R)-3-Hydroxyacyl-[acyl-carrier protein] <-> H2O + But-2-enoyl-[acyl-carrier protein] | cytosol | 4.2.1.59, 4.2.1.58, 4.2.1.60, 4.2.1.61 | BPNJPA_01095 | -
(3R)-3-Hydroxybutanoyl-[acyl-carrier-protein] hydro-lyase | D-3-Hydroxyhexanoyl-[acp] <-> H2O + (2E)-Hexenoyl-[acp] | cytosol | 2.3.1.85, 2.3.1.86 | BPNJPA_01095 or BPNJPA_01110 or BPNJPA_01115 or BPNJPA_11620 or BPNJPA_12685 | -
Hexanoyl-[acyl-carrier protein]:malonyl-CoA C-acyltransferase(decarboxylating, oxoacyl- and enoyl-reducing) | H+ + NADH + (2E)-Hexenoyl-[acp] -> NAD + Hexanoyl-ACP | cytosol | 1.3.1.9 | BPNJPA_01110 or BPNJPA_01115 or BPNJPA_01120 or BPNJPA_11620 or BPNJPA_12685 | -
hexanoyl-[acyl-carrier protein]:malonyl-[acyl-carrier-protein] C-acyltransferase (decarboxylating) | H+ + Hexanoyl-ACP + Malonyl-acyl-carrierprotein- -> CO2 + 3-oxooctanoyl-acp + ACP | cytosol | 2.3.1.179, 2.3.1.41 | BPNJPA_01105 or BPNJPA_01110 or BPNJPA_01115 or BPNJPA_01130 or BPNJPA_11620 or BPNJPA_12685 | -
(3R)-3-Hydroxyoctanoyl-[acyl-carrier-protein]:NADP+ oxidoreductase | NADP + (R)-3-Hydroxyoctanoyl-[acyl-carrier protein] <-> H+ + NADPH + 3-oxooctanoyl-acp | cytosol | 2.3.1.85, 2.3.1.86 | BPNJPA_01110 or BPNJPA_01115 or BPNJPA_11620 or BPNJPA_12635 or BPNJPA_12685 | -
Hexanoyl-[acyl-carrier protein]:oxoacyl- and enoyl-reducing and thioester-hydrolysing) | H+ + NADPH + (2E)-Hexenoyl-[acp] -> NADP + Hexanoyl-ACP | cytosol | 2.3.1.86, 2.3.1.85 | BPNJPA_01110 or BPNJPA_01120 or BPNJPA_11620 or BPNJPA_12685 | -
(3R)-3-Hydroxypalmitoyl-[acyl-carrier-protein] hydro-lyase | R-3-hydroxypalmitoyl-acyl-carrierprotein- <-> H2O + (2E)-Hexadecenoyl-[acp] | cytosol | 2.3.1.85, 2.3.1.86 | BPNJPA_01095 or BPNJPA_01110 or BPNJPA_01115 or BPNJPA_11620 or BPNJPA_12685 | -
Hexadecanoyl-[acyl-carrier protein]:malonyl-CoA C-acyltransferase(decarboxylating, oxoacyl- and enoyl-reducing) | H+ + NADH + (2E)-Hexadecenoyl-[acp] -> NAD + hexadecanoyl-acp | cytosol | 1.3.1.9 | BPNJPA_01110 or BPNJPA_01115 or BPNJPA_01120 or BPNJPA_11620 or BPNJPA_12685 | -
Hexadecanoyl-[acyl-carrier protein:malonyl-CoA C-acyltransferase(decarboxylating, oxoacyl- and enoyl-reducing and thioester-hydrolysing) | H+ + NADPH + (2E)-Hexadecenoyl-[acp] -> NADP + hexadecanoyl-acp | cytosol | 2.3.1.86, 2.3.1.85 | BPNJPA_01110 or BPNJPA_11620 or BPNJPA_12685 | -
trans hexadecenoyl-[acp] reductase | H+ + NADH + (2E)-Hexadecenoyl-[acp] -> NAD + Palmitoyl-ACP | cytosol | 1.3.1.9 | BPNJPA_01120 | -
trans hexadecenoyl-[acp] reductase (NADPH, B-specific) | H+ + NADPH + (2E)-Hexadecenoyl-[acp] <-> NADP + Palmitoyl-ACP | cytosol | 1.3.1.10, 1.3.1.104, 1.3.1.39 | BPNJPA_01120 | -
(3R)-3-Hydroxybutanoyl-[acyl-carrier-protein] hydro-lyase | (R)-3-Hydroxyoctanoyl-[acyl-carrier protein] -> H2O + (2E)-Octenoyl-[acp] | cytosol | 2.3.1.85, 2.3.1.86 | BPNJPA_01095 or BPNJPA_01110 or BPNJPA_01115 or BPNJPA_11620 or BPNJPA_12685 | -
Octanoyl-[acyl-carrier protein]:malonyl-CoA C-acyltransferase(decarboxylating, oxoacyl- and enoyl-reducing) | H+ + NADH + (2E)-Octenoyl-[acp] -> NAD + Octanoyl-ACP | cytosol | 1.3.1.9 | BPNJPA_01110 or BPNJPA_01115 or BPNJPA_01120 or BPNJPA_11620 or BPNJPA_12685 | -
Octanoyl-[acyl-carrier protein]:malonyl-[acyl-carrier-protein] C-acyltransferase (decarboxylating) | H+ + Octanoyl-ACP + Malonyl-acyl-carrierprotein- -> CO2 + 3-oxodecanoyl-acp + ACP | cytosol | 2.3.1.179, 2.3.1.41 | BPNJPA_01105 or BPNJPA_01110 or BPNJPA_01115 or BPNJPA_01130 or BPNJPA_11620 or BPNJPA_12685 | -
(3R)-3-Hydroxydecanoyl-[acyl-carrier-protein]:NADP+ oxidoreductase | H+ + NADPH + 3-oxodecanoyl-acp -> NADP + (R)-3-Hydroxydecanoyl-[acyl-carrier protein] | cytosol | 2.3.1.85, 2.3.1.86 | BPNJPA_01110 or BPNJPA_01115 or BPNJPA_11620 or BPNJPA_12635 or BPNJPA_12685 | -
(3R)-3-Hydroxybutanoyl-[acyl-carrier-protein] hydro-lyase | (R)-3-Hydroxydecanoyl-[acyl-carrier protein] <-> H2O + (2E)-Decenoyl-[acp] | cytosol | 2.3.1.85, 2.3.1.86 | BPNJPA_01095 or BPNJPA_01110 or BPNJPA_01115 or BPNJPA_11620 or BPNJPA_12685 | -
Decanoyl-[acyl-carrier protein]:malonyl-CoA C-acyltransferase(decarboxylating, oxoacyl- and enoyl-reducing) | H+ + NADH + (2E)-Decenoyl-[acp] -> NAD + Decanoyl-ACP | cytosol | 1.3.1.9 | BPNJPA_01110 or BPNJPA_01115 or BPNJPA_01120 or BPNJPA_11620 or BPNJPA_12685 | -
Decanoyl-[acyl-carrier protein]:malonyl-[acyl-carrier-protein] C-acyltransferase (decarboxylating) | H+ + Decanoyl-ACP + Malonyl-acyl-carrierprotein- -> CO2 + 3-oxododecanoyl-acp + ACP | cytosol | 2.3.1.179, 2.3.1.41 | BPNJPA_01105 or BPNJPA_01110 or BPNJPA_01115 or BPNJPA_01130 or BPNJPA_11620 or BPNJPA_12685 | -
(3R)-3-Hydroxydodecanoyl-[acyl-carrier-protein]:NADP+ oxidoreductase | NADP + D-3-Hydroxydodecanoyl-[acp] <-> H+ + NADPH + 3-oxododecanoyl-acp | cytosol | 2.3.1.85, 2.3.1.86 | BPNJPA_01110 or BPNJPA_01115 or BPNJPA_11620 or BPNJPA_12635 or BPNJPA_12685 | -
fatty-acyl-ACP hydrolase | H2O + Decanoyl-ACP -> H+ + ACP + Decanoate | cytosol | 3.1.2.14 | - | -
Decanoyl-[acyl-carrier protein]:malonyl-CoA C-acyltransferase(decarboxylating, oxoacyl- and enoyl-reducing and thioester-hydrolysing) | H+ + NADPH + (2E)-Decenoyl-[acp] -> NADP + Decanoyl-ACP | cytosol | 2.3.1.86, 2.3.1.85 | BPNJPA_01110 or BPNJPA_11620 or BPNJPA_12685 | -
fatty-acyl-ACP hydrolase | H2O + Octanoyl-ACP -> H+ + ACP + octanoate | cytosol | 3.1.2.14 | - | -
Octanoyl-[acyl-carrier protein]:malonyl-CoA C-acyltransferase(decarboxylating, oxoacyl- and enoyl-reducing and thioester-hydrolysing) | H+ + NADPH + (2E)-Octenoyl-[acp] -> NADP + Octanoyl-ACP | cytosol | 2.3.1.86, 2.3.1.85 | BPNJPA_01110 or BPNJPA_01120 or BPNJPA_11620 or BPNJPA_12685 | -
(3R)-3-Hydroxypalmitoyl-[acyl-carrier-protein] hydro-lyase | HMA <-> H2O + (2E)-Tetradecenoyl-[acp] | cytosol | 2.3.1.85, 2.3.1.86 | BPNJPA_01095 or BPNJPA_01110 or BPNJPA_01115 or BPNJPA_11620 or BPNJPA_12685 | -
Tetradecanoyl-[acyl-carrier protein]:malonyl-CoA C-acyltransferase(decarboxylating, oxoacyl- and enoyl-reducing) | H+ + NADH + (2E)-Tetradecenoyl-[acp] -> NAD + Myristoyl-ACP | cytosol | 1.3.1.9 | BPNJPA_01110 or BPNJPA_01115 or BPNJPA_01120 or BPNJPA_11620 or BPNJPA_12685 | -
Tetradecanoyl-[acyl-carrier protein]:malonyl-[acyl-carrier-protein] C-acyltransferase (decarboxylating) | H+ + Myristoyl-ACP + Malonyl-acyl-carrierprotein- -> CO2 + 3-oxohexadecanoyl-acp + ACP | cytosol | 2.3.1.179, 2.3.1.41 | BPNJPA_01105 or BPNJPA_01110 or BPNJPA_01115 or BPNJPA_01130 or BPNJPA_11620 or BPNJPA_12685 | -
(3R)-3-Hydroxypalmitoyl-[acyl-carrier-protein]:NADP+ oxidoreductase | NADP + R-3-hydroxypalmitoyl-acyl-carrierprotein- <-> H+ + NADPH + 3-oxohexadecanoyl-acp | cytosol | 2.3.1.85, 2.3.1.86 | BPNJPA_01110 or BPNJPA_01115 or BPNJPA_11620 or BPNJPA_12635 or BPNJPA_12685 | -
fatty-acyl-ACP hydrolase | H2O + Myristoyl-ACP -> H+ + ACP + Myristic acid | cytosol | 3.1.2.14 | - | -
Tetradecanoyl-[acyl-carrier protein]:malonyl-CoA C-acyltransferase(decarboxylating, oxoacyl- and enoyl-reducing and thioester-hydrolysing) | H+ + NADPH + (2E)-Tetradecenoyl-[acp] -> NADP + Myristoyl-ACP | cytosol | 2.3.1.86, 2.3.1.85 | BPNJPA_01110 or BPNJPA_11620 or BPNJPA_12685 | -
(3R)-3-Hydroxybutanoyl-[acyl-carrier protein]:NADP+ oxidoreductase | NADP + (R)-3-Hydroxybutanoyl-[acyl-carrier protein] <-> H+ + NADPH + Acetoacetyl-ACP | cytosol | 2.3.1.85, 2.3.1.86 | BPNJPA_01110 or BPNJPA_01115 or BPNJPA_11620 or BPNJPA_12635 or BPNJPA_12685 | -
Acyl-[acyl-carrier-protein]:malonyl-[acyl-carrier-protein] C-acyltransferase (decarboxylating) | H+ + Malonyl-acyl-carrierprotein- + Acetyl-ACP -> CO2 + Acetoacetyl-ACP + ACP | cytosol | 2.3.1.179, 2.3.1.41 | BPNJPA_01105 or BPNJPA_01110 or BPNJPA_01115 or BPNJPA_01130 or BPNJPA_11620 or BPNJPA_12685 | -
Dodecanoyl-[acyl-carrier protein]: malonyl-CoA C-acyltransferase(decarboxylating, oxoacyl- and enoyl-reducing and thioester-hydrolysing) | H+ + NADPH + (2E)-Dodecenoyl-[acp] -> NADP + Dodecanoyl-ACP | cytosol | 2.3.1.86, 2.3.1.85 | BPNJPA_01110 or BPNJPA_01120 or BPNJPA_11620 or BPNJPA_12685 | -
acyl-[acyl-carrier-protein]:NAD+ oxidoreductase | H+ + NADH + trans-2,3-Dehydroacyl-[acyl-carrier protein] -> NAD + Acyl-[acyl-carrier protein] | cytosol | 1.3.1.9 | BPNJPA_01120 | -
Acyl-[acyl-carrier protein]:NADP+ oxidoreductase (A-specific) | H+ + NADPH + trans-2,3-Dehydroacyl-[acyl-carrier protein] -> NADP + Acyl-[acyl-carrier protein] | cytosol | 1.3.1.10, 1.3.1.104, 1.3.1.39 | BPNJPA_01120 | -
(3R)-3-Hydroxypalmitoyl-[acyl-carrier protein] hydro-lyase | R-3-hydroxypalmitoyl-acyl-carrierprotein- <-> H2O + 2-Hexadecenoyl-[acyl-carrier protein] | cytosol | 4.2.1.59, 4.2.1.58, 4.2.1.60, 4.2.1.61 | BPNJPA_01095 | -
rxn07579 | H+ + NADH + (2E)-Octadecenoyl-[acp] -> NAD + Stearoyl-[acyl-carrier protein] | cytosol | 1.3.1.9 | BPNJPA_01120 | -
RXN-9548 | H2O + Stearoyl-[acyl-carrier protein] -> H+ + ACP + ocdca | cytosol | 3.1.2.14 | - | -
3-oxoacyl-[acyl-carrier-protein] reductase (n-C12:1) | H+ + NADPH + 3-oxo-cis-dodec-5-enoyl-[acyl-carrier protein] <-> NADP + (R)-3-hydroxy-cis-dodec-5-enoyl-[acyl-carrier protein] | cytosol | 1.1.1.100 | BPNJPA_01110 or BPNJPA_12635 | -
3-hydroxyacyl-[acyl-carrier-protein] dehydratase (n-C12:1) | (R)-3-hydroxy-cis-dodec-5-enoyl-[acyl-carrier protein] -> H2O + trans-3-cis-5-dodecenoyl-[acyl-carrier protein] | cytosol | 4.2.1.59, 4.2.1.58, 4.2.1.60, 4.2.1.61 | BPNJPA_01095 | -
enoyl-[acyl-carrier-protein] reductase (NADH) (n-C12:1) | H+ + NADH + trans-3-cis-5-dodecenoyl-[acyl-carrier protein] <-> NAD + cis-dodec-5-enoyl-[acyl-carrier protein] | cytosol | 1.3.1.9 | BPNJPA_01120 | -
3-oxoacyl-[acyl-carrier-protein] reductase (n-C14:1) | H+ + NADPH + 3-oxo-cis-myristol-7-eoyl-[acyl-carrier protein] <-> NADP + (R)-3-hydroxy-cis-myristol-7-eoyl-[acyl-carrier protein] | cytosol | 1.1.1.100 | BPNJPA_01110 or BPNJPA_12635 | -
3-hydroxyacyl-[acyl-carrier-protein] dehydratase (n-C14:1) | (R)-3-hydroxy-cis-myristol-7-eoyl-[acyl-carrier protein] -> H2O + trans-3-cis-7-myristoleoyl-[acyl-carrier protein] | cytosol | 4.2.1.59, 4.2.1.58, 4.2.1.60, 4.2.1.61 | BPNJPA_01095 | -
enoyl-[acyl-carrier-protein] reductase (NADH) (n-C14:1) | H+ + NADH + trans-3-cis-7-myristoleoyl-[acyl-carrier protein] <-> NAD + Tetradecenoyl-ACP | cytosol | 1.3.1.9 | BPNJPA_01120 | -
3-oxoacyl-[acyl-carrier-protein] reductase (n-C16:1) | H+ + NADPH + 3-oxo-cis-palm-9-eoyl-[acyl-carrier protein] <-> NADP + (R)-3-hydroxy-cis-palm-9-eoyl-[acyl-carrier protein] | cytosol | 1.1.1.100 | BPNJPA_01110 or BPNJPA_12635 | -
3-hydroxyacyl-[acyl-carrier-protein] dehydratase (n-C16:1) | (R)-3-hydroxy-cis-palm-9-eoyl-[acyl-carrier protein] -> H2O + trans-3-cis-9-palmitoleoyl-[acyl-carrier protein] | cytosol | 4.2.1.59, 4.2.1.58, 4.2.1.60, 4.2.1.61 | BPNJPA_01095 | -
enoyl-[acyl-carrier-protein] reductase (NADH) (n-C16:1) | H+ + NADH + trans-3-cis-9-palmitoleoyl-[acyl-carrier protein] <-> NAD + Hexadecenoyl-ACP | cytosol | 1.3.1.9 | BPNJPA_01120 | -
3-oxoacyl-[acyl-carrier-protein] reductase (n-C18:0) | H+ + NADPH + 3-Oxooctadecanoyl-[acyl-carrier protein] <-> NADP + R-3-Hydroxyoctadecanoyl-acyl-carrierprotein- | cytosol | 1.1.1.100 | BPNJPA_01110 or BPNJPA_12635 | -
3-hydroxyacyl-[acyl-carrier-protein] dehydratase (n-C18:0) | R-3-Hydroxyoctadecanoyl-acyl-carrierprotein- -> H2O + trans-octadec-2-enoyl-[acyl-carrier protein] | cytosol | 4.2.1.59, 4.2.1.58, 4.2.1.60, 4.2.1.61 | BPNJPA_01095 | -
3-oxoacyl-[acyl-carrier-protein] reductase (n-C18:1) | H+ + NADPH + 3-oxo-cis-vacc-11-enoyl-[acyl-carrier protein] <-> NADP + (R)-3-hydroxy-cis-vacc-11-enoyl-[acyl-carrier protein] | cytosol | 1.1.1.100 | BPNJPA_01110 or BPNJPA_12635 | -
3-hydroxyacyl-[acyl-carrier-protein] dehydratase (n-C18:1) | (R)-3-hydroxy-cis-vacc-11-enoyl-[acyl-carrier protein] -> H2O + trans-3-cis-11-vacceoyl-[acyl-carrier protein] | cytosol | 4.2.1.59, 4.2.1.58, 4.2.1.60, 4.2.1.61 | BPNJPA_01095 | -
enoyl-[acyl-carrier-protein] reductase (NADH) (n-C18:1) | H+ + NADH + trans-3-cis-11-vacceoyl-[acyl-carrier protein] <-> NAD + Octadecenoyl-ACP | cytosol | 1.3.1.9 | BPNJPA_01120 | -
fatty-acyl-ACP hydrolase | H2O + Octadecanoyl-ACP -> H+ + ACP + ocdca | cytosol | 3.1.2.14 | - | -

Subsystem: odd iso-branched-chain fatty acid biosynthesis